AGORA2 Burkholderia cenocepacia AU 1054: Terpenoid backbone biosynthesis
Organism: Burkholderia cenocepacia AU 1054
21 reactions and 22 genes.

- Glyceraldehyde 3-phosphate + proton + Pyruvate → Carbon dioxide + 1-deoxy-D-xylulose 5-phosphate in the cytosol. 1-deoxy-D-xylulose 5-phosphate synthase (EC 4.1.3.37), encoded by 331271.8.4680.peg. MetaNetX MNXR55306.
- 1-deoxy-D-xylulose 5-phosphate + proton + Nicotinamide adenine dinucleotide phosphate - reduced ⇌ 2-C-methyl-D-erythritol 4-phosphate + Nicotinamide adenine dinucleotide phosphate in the cytosol. 1-deoxy-D-xylulose reductoisomerase, reversible (EC 1.1.1.267), encoded by BCEN_RS29970 or BLS50_RS14865 [WP_006483824.1]. MetaNetX MNXR1818.
- 2-C-methyl-D-erythritol 4-phosphate + CTP + proton → 4-(cytidine 5-diphospho)-2-C-methyl-D-erythritol + Diphosphate in the cytosol. 2-C-methyl-D-erythritol 4-phosphate cytidylyltransferase (EC 2.7.7.60), encoded by WP_011549596.1 or BCEN_RS30325. MetaNetX MNXR69431.
- 4-(cytidine 5-diphospho)-2-C-methyl-D-erythritol + ATP → 2-phospho-4-(cytidine 5-diphospho)-2-C-methyl-D-erythritol + ADP + proton in the cytosol. 4-(cytidine 5-diphospho)-2-C-methyl-D-erythritol kinase (EC 2.7.1.148), encoded by BCEN_RS10885. MetaNetX MNXR1102.
- 2-phospho-4-(cytidine 5-diphospho)-2-C-methyl-D-erythritol → 2-C-methyl-D-erythritol 2,4-cyclodiphosphate + CMP in the cytosol. 2-C-methyl-D-erythritol 2,4-cyclodiphosphate synthase (EC 4.6.1.12), encoded by WP_006488015.1 or BCEN_RS30330. MetaNetX MNXR3474.
- 2-C-methyl-D-erythritol 2,4-cyclodiphosphate + Nicotinamide adenine dinucleotide - reduced → 1-hydroxy-2-methyl-2-(E)-butenyl 4-diphosphate + Water + Nicotinamide adenine dinucleotide in the cytosol. 2C-methyl-D-erythritol 2,4 cyclodiphosphate dehydratase (EC 1.17.7.1), encoded by BCEN_RS31000. MetaNetX MNXR55700.
- 1-hydroxy-2-methyl-2-(E)-butenyl 4-diphosphate + proton + Nicotinamide adenine dinucleotide - reduced → Dimethylallyl diphosphate + Water + Nicotinamide adenine dinucleotide in the cytosol. 1-hydroxy-2-methyl-2-(E)-butenyl 4-diphosphate reductase (dmpp) (EC 1.17.1.2), encoded by WP_011546006.1 or ispH [WP_011548881.1] or BCEN_RS09395 or BCEN_RS26210. MetaNetX MNXR68731.
- Aspulvinone E + 2 Dimethylallyl diphosphate ⇌ Aspulvinone H + 2 Diphosphate in the cytosol. Dimethylallyl-diphosphate:aspulvinone-E dimethylallyltransferase, encoded by BCEN_RS01215.
- 1-hydroxy-2-methyl-2-(E)-butenyl 4-diphosphate + proton + Nicotinamide adenine dinucleotide phosphate - reduced ⇌ Dimethylallyl diphosphate + Water + Nicotinamide adenine dinucleotide phosphate in the cytosol. 4-hydroxy-3-methylbut-2-enyl diphosphate reductase (NADP), reversible (EC 1.17.1.2), encoded by BCEN_RS09395 or BCEN_RS26210 or ispH [WP_011548881.1] or WP_011546006.1. MetaNetX MNXR71767.
- Dimethylallyl diphosphate + Leachianone G ⇌ Diphosphate + Sophoraflavanone G in the cytosol. dimethylallyl-diphosphate:leachianone-G 2-dimethylallyltransferase, encoded by BCEN_RS27140 or BCEN_RS01380.
- 1-hydroxy-2-methyl-2-(E)-butenyl 4-diphosphate + proton + Nicotinamide adenine dinucleotide - reduced → Water + Isopentenyl diphosphate + Nicotinamide adenine dinucleotide in the cytosol. 1-hydroxy-2-methyl-2-(E)-butenyl 4-diphosphate reductase (ipdp) (EC 1.17.1.2), encoded by ispH [WP_011548881.1] or WP_011546006.1 or BCEN_RS09395 or BCEN_RS26210. MetaNetX MNXR55660.
- 2-trans,6-trans,10-trans-geranylgeranyl diphosphate(3-) + Isopentenyl diphosphate → all-trans-Pentaprenyl diphosphate + Diphosphate in the cytosol. geranylgeranyltranstransferase (EC 2.5.1.81), encoded by BCEN_RS00490 or BLS50_RS05865 [WP_011544516.1]. MetaNetX MNXR71442.
- Isopentenyl diphosphate + all-trans-Pentaprenyl diphosphate → all-trans-Hexaprenyl diphosphate + Diphosphate in the cytosol. trans-pentaprenyltranstransferase (EC 2.5.1.90), encoded by BCEN_RS00490 or BLS50_RS05865 [WP_011544516.1]. MetaNetX MNXR74519.
- all-trans-Hexaprenyl diphosphate + Isopentenyl diphosphate → all-trans-Heptaprenyl diphosphate + Diphosphate in the cytosol. trans-hexaprenyltranstransferase (EC 2.5.1.30), encoded by BCEN_RS00490 or BLS50_RS05865 [WP_011544516.1]. MetaNetX MNXR69238.
- all-trans-Heptaprenyl diphosphate + Isopentenyl diphosphate → all-trans-Octaprenyl diphosphate + Diphosphate in the cytosol. all-trans-Heptaprenyltransferase (EC 2.5.1.90), encoded by BLS50_RS05865 [WP_011544516.1] or BCEN_RS00490. MetaNetX MNXR74518.
- 1-hydroxy-2-methyl-2-(E)-butenyl 4-diphosphate + proton + Nicotinamide adenine dinucleotide phosphate - reduced → Water + Isopentenyl diphosphate + Nicotinamide adenine dinucleotide phosphate in the cytosol. isopentenyl-diphosphateNAD(P)+ oxidoreductase (EC 1.17.1.2), encoded by ispH [WP_011548881.1] or WP_011546006.1 or BCEN_RS09395 or BCEN_RS26210. MetaNetX MNXR57060.
- 2 2-trans,6-trans,10-trans-geranylgeranyl diphosphate(3-) ⇌ Prephytoene diphosphate + Diphosphate in the cytosol. geranylgeranyltransferase (EC 2.5.1.32), encoded by BCEN_RS25595 or BCEN_RS30370. MetaNetX MNXR71200.
- Prephytoene diphosphate ⇌ Phytoene + Diphosphate in the cytosol. geranylgeranyltransferase (EC 2.5.1.32), encoded by BCEN_RS25595 or BCEN_RS30370. MetaNetX MNXR8603.
- Prephytoene diphosphate ⇌ 15-cis-Phytoene + Diphosphate in the cytosol. geranylgeranyltransferase (EC 2.5.1.32), encoded by BCEN_RS30370 or BCEN_RS25595. MetaNetX MNXR15602.
- Water + O2 + Prenyl-L-cysteine → L-cysteine + Hydrogen peroxide + Prenal in the cytosol. S-prenyl-L-cysteine:oxygen oxidoreductase, encoded by WP_011545781.1 or WP_011546062.1.
- 4-hydroxybenzoate + all-trans-Nonaprenyl diphosphate; solanesyl diphosphate ⇌ Nonaprenyl-4-hydroxybenzoate + Diphosphate in the cytosol. solanesyl-diphosphate:4-hydroxybenzoate nonaprenyltransferase, encoded by BCEN_RS01215.